Oxidative Phosphorylation in an organism or community that the file does not name
Subsystem of Model Exported from COBRA Toolbox (anvasquezre/cobrapy_pipeline), a genome-scale metabolic model of an organism or community that the file does not name. It holds 7 reactions.
The model file names no subsystems; reactions are grouped by the subsystem or pathway that their identifiers have in BiGG, VMH, KEGG or MetaCyc, so a group may be only a fragment of its pathway.

- ADP [cytoplasm] + 3 H+ [periplasm] + Phosphate [cytoplasm] => ATP [cytoplasm] + H2O [cytoplasm] + 3 H+ [cytoplasm]. ATP synthase (three protons for one ATP) (EC 3.6.3.14), no gene assigned.
- 4 H+ [cytoplasm] + NADH [cytoplasm] + Ubiquinone-8 [cytoplasm] => 3 H+ [periplasm] + NAD+ [cytoplasm] + Ubiquinol-8 [cytoplasm]. NADH dehydrogenase (ubiquinone-8 & 3 protons) (EC 1.6.5.3), no gene assigned.
- 2 H+ [cytoplasm] + 0.5 O2 [cytoplasm] + Ubiquinol-8 [cytoplasm] => H2O [cytoplasm] + 2 H+ [periplasm] + Ubiquinone-8 [cytoplasm]. Cytochrome oxidase bd (ubiquinol-8: 2 protons), no gene assigned.
- NAD+ + NADPH => NADH + NADP+ in the cytoplasm. NAD transhydrogenase (EC 1.6.1.1, 1.6.1.2, 1.6.1.3), no gene assigned.
- 2 H+ [periplasm] + NADH [cytoplasm] + NADP+ [cytoplasm] => 2 H+ [cytoplasm] + NAD+ [cytoplasm] + NADPH [cytoplasm]. NAD(P) transhydrogenase (EC 1.6.1.1), no gene assigned.
- Ubiquinone-8 + Succinate => Fumarate + Ubiquinol-8 in the cytoplasm. Succinate dehydrogenase (irreversible) (EC 1.3.5.1), no gene assigned.
- Fumarate + Ubiquinol-8 => Ubiquinone-8 + Succinate in the cytoplasm. Fumarate reductase (EC 1.3.5.1), no gene assigned.